A KEGG organism pathway
Organism: Streptomyces chengbuensis (Prokaryotes > Bacteria > Actinomycetota > Streptomyces)
Genes are placed on KEGG's reference pathway by orthology. The organism may not use every step.

[Reaction sequence 1]
1) ADP => dADP. dADP + Thioredoxin disulfide + H2O <=> Thioredoxin + ADP (R02017, EC 1.17.4.1). Catalysed by ribonucleoside-diphosphate reductase alpha chain: QRN89_23055, QRN89_25940; ribonucleoside-diphosphate reductase beta chain: QRN89_23050.
2) dADP <=> dATP. ATP + dADP <=> ADP + dATP (R01137, EC 2.7.4.6). Catalysed by nucleoside-diphosphate kinase: ndk (QRN89_11725).
3) New starting compound: GDP => dGDP. dGDP + Thioredoxin disulfide + H2O <=> GDP + Thioredoxin (R02019, EC 1.17.4.1). Catalysed by ribonucleoside-diphosphate reductase alpha chain: QRN89_23055, QRN89_25940; ribonucleoside-diphosphate reductase beta chain: QRN89_23050.
4) dGDP <=> dGTP. ATP + dGDP <=> ADP + dGTP (R01857, EC 2.7.4.6). Catalysed by nucleoside-diphosphate kinase: ndk.
5) New starting compound: CDP => dCDP. dCDP + Thioredoxin disulfide + H2O <=> Thioredoxin + CDP (R02024, EC 1.17.4.1). Catalysed by ribonucleoside-diphosphate reductase alpha chain: QRN89_23055, QRN89_25940; ribonucleoside-diphosphate reductase beta chain: QRN89_23050.
6) dCDP <=> dCTP. ATP + dCDP <=> ADP + dCTP (R02326, EC 2.7.4.6). Catalysed by nucleoside-diphosphate kinase: ndk.
7) New starting compound: UDP <=> dUDP. dUDP + Thioredoxin disulfide + H2O <=> Thioredoxin + UDP (R02018, EC 1.17.4.1). Catalysed by ribonucleoside-diphosphate reductase alpha chain: QRN89_23055, QRN89_25940; ribonucleoside-diphosphate reductase beta chain: QRN89_23050.
8) dUDP <=> dUTP. ATP + dUDP <=> ADP + dUTP (R02331, EC 2.7.4.6). Catalysed by nucleoside-diphosphate kinase: ndk.

[Reaction sequence 2]
1) UDP <=> dUDP. Reaction R02018 (QRN89_23055, QRN89_25940, QRN89_23050), as in step 7 of reaction sequence 1.
2) dUDP <=> dUTP. Reaction R02331 (ndk), as in step 8 of reaction sequence 1.
3) dUTP => dUMP. dUTP + H2O <=> dUMP + Diphosphate (R02100, EC 3.6.1.23). Catalysed by dUTP diphosphatase: dut (QRN89_26210).
4) dUMP => dTMP. 5,10-Methylenetetrahydrofolate + dUMP + NADPH + H+ <=> Tetrahydrofolate + dTMP + NADP+ (R06613, EC 2.1.1.148). Catalysed by thymidylate synthase (FAD): thyX (QRN89_25650).
5) dTMP => dTDP. ATP + dTMP <=> ADP + dTDP (R02094, EC 2.7.4.9). Catalysed by dTMP kinase: QRN89_09990, tmk (QRN89_19225), QRN89_29190.
6) dTDP <=> dTTP. ATP + dTDP <=> ADP + dTTP (R02093, EC 2.7.4.6). Catalysed by nucleoside-diphosphate kinase: ndk.

[Reaction sequence 3]
1) IMP => Xanthosine 5'-phosphate. IMP + NAD+ + H2O <=> Xanthosine 5'-phosphate + NADH + H+ (R01130, EC 1.1.1.205). Catalysed by IMP dehydrogenase: guaB (QRN89_21035), QRN89_21040.
2) Xanthosine 5'-phosphate => GMP. ATP + Xanthosine 5'-phosphate + Ammonia <=> AMP + Diphosphate + GMP (R01230, EC 6.3.5.2). Catalysed by GMP synthase (glutamine-hydrolysing): guaA (QRN89_21100). Alternatively: ATP + Xanthosine 5'-phosphate + L-Glutamine + H2O <=> AMP + Diphosphate + GMP + L-Glutamate (R01231, EC 6.3.5.2). Catalysed by GMP synthase (glutamine-hydrolysing): guaA.
3) GMP <=> GDP. ATP + GMP <=> ADP + GDP (R00332, EC 2.7.4.8). Catalysed by guanylate kinase: gmk (QRN89_05440).
4) GDP <=> GTP. ATP + GDP <=> ADP + GTP (R00330, EC 2.7.4.6). Catalysed by nucleoside-diphosphate kinase: ndk.

[Reaction sequence 4]
1) UMP <=> UDP. ATP + UMP <=> ADP + UDP (R00158, EC 2.7.4.22). Catalysed by uridylate kinase: pyrH (QRN89_25210).
2) UDP <=> UTP. ATP + UDP <=> ADP + UTP (R00156, EC 2.7.4.6). Catalysed by nucleoside-diphosphate kinase: ndk.
3) UTP => CTP. ATP + UTP + Ammonia <=> ADP + Orthophosphate + CTP (R00571, EC 6.3.4.2). Catalysed by CTP synthase: QRN89_07130. Alternatively: ATP + UTP + L-Glutamine + H2O <=> ADP + Orthophosphate + CTP + L-Glutamate (R00573, EC 6.3.4.2). Catalysed by CTP synthase: QRN89_07130.
4) CTP <=> CDP. ATP + CDP <=> ADP + CTP (R00570, EC 2.7.4.6). Catalysed by nucleoside-diphosphate kinase: ndk.

[Reaction sequence 5 (genes listed for only part of it)]
1) AMP => IMP. Reaction R00181. No gene is listed for this step.
2) IMP => Inosine. IMP + H2O <=> Inosine + Orthophosphate (R01126, EC 3.1.3.5). Catalysed by 5'-nucleotidase: QRN89_16400; 5'-nucleotidase: QRN89_12810.
3) From the substrate of step 1: AMP => Adenosine. AMP + H2O <=> Adenosine + Orthophosphate (R00183, EC 3.1.3.5). Catalysed by 5'-nucleotidase: QRN89_16400; 5'-nucleotidase: QRN89_12810.
4) Adenosine => Inosine. Adenosine + H2O <=> Inosine + Ammonia (R01560, EC 3.5.4.4). Catalysed by adenosine deaminase: QRN89_20580, QRN89_21660, QRN89_28805; purine-nucleoside/S-methyl-5'-thioadenosine phosphorylase / adenosine deaminase: pgeF (QRN89_08635).
5) Inosine <=> Hypoxanthine. Inosine + Orthophosphate <=> Hypoxanthine + alpha-D-Ribose 1-phosphate (R01863, EC 2.4.2.1). Catalysed by purine-nucleoside phosphorylase: QRN89_21740; purine-nucleoside/S-methyl-5'-thioadenosine phosphorylase / adenosine deaminase: pgeF.
6) Hypoxanthine => Xanthine. Hypoxanthine + NAD+ + H2O <=> Xanthine + NADH + H+ (R01768, EC 1.17.1.4). Catalysed by xanthine dehydrogenase YagR molybdenum-binding subunit: QRN89_30205, QRN89_32240; xanthine dehydrogenase YagS FAD-binding subunit: QRN89_30210, QRN89_32245; xanthine dehydrogenase YagT iron-sulfur-binding subunit: QRN89_30215, QRN89_32250.
7) Xanthine => Urate. Xanthine + NAD+ + H2O <=> Urate + NADH + H+ (R02103, EC 1.17.1.4). Catalysed by xanthine dehydrogenase YagR molybdenum-binding subunit: QRN89_30205, QRN89_32240; xanthine dehydrogenase YagS FAD-binding subunit: QRN89_30210, QRN89_32245; xanthine dehydrogenase YagT iron-sulfur-binding subunit: QRN89_30215, QRN89_32250.

[Reaction sequence 6]
1) IMP => N6-(1,2-Dicarboxyethyl)-AMP. GTP + IMP + L-Aspartate <=> GDP + Orthophosphate + N6-(1,2-Dicarboxyethyl)-AMP (R01135, EC 6.3.4.4). Catalysed by adenylosuccinate synthase: QRN89_18855.
2) N6-(1,2-Dicarboxyethyl)-AMP => AMP. N6-(1,2-Dicarboxyethyl)-AMP <=> Fumarate + AMP (R01083, EC 4.3.2.2). Catalysed by adenylosuccinate lyase: purB (QRN89_04570).
3) AMP <=> ADP. ATP + AMP <=> 2 ADP (R00127, EC 2.7.4.3). Catalysed by adenylate kinase: QRN89_20790.
4) ADP <=> ATP. ATP + NDP <=> ADP + Nucleoside triphosphate (R00331, EC 2.7.4.6). Catalysed by nucleoside-diphosphate kinase: ndk.

[Reaction sequence 7 (genes listed for only part of it)]
1) GMP => Guanosine. GMP + H2O <=> Guanosine + Orthophosphate (R01227, EC 3.1.3.5). Catalysed by 5'-nucleotidase: QRN89_16400; 5'-nucleotidase: QRN89_12810.
2) Guanosine <=> Guanine. Guanosine + Orthophosphate <=> Guanine + alpha-D-Ribose 1-phosphate (R02147, EC 2.4.2.1). Catalysed by purine-nucleoside phosphorylase: QRN89_21740; purine-nucleoside/S-methyl-5'-thioadenosine phosphorylase / adenosine deaminase: pgeF.
3) Guanine => Xanthine. Reaction R01676. No gene is listed for this step.
4) Xanthine => Urate. Reaction R02103 (QRN89_30205, QRN89_32240, QRN89_30210, QRN89_32245, QRN89_30215, QRN89_32250), as in step 7 of reaction sequence 5.

[Further reactions]
* Adenine <=> AMP. AMP + Diphosphate <=> Adenine + 5-Phospho-alpha-D-ribose 1-diphosphate (R00190, EC 2.4.2.7). Catalysed by adenine phosphoribosyltransferase: QRN89_05610.
* Adenine => Hypoxanthine. Adenine + H2O <=> Hypoxanthine + Ammonia (R01244, EC 3.5.4.2). Catalysed by adenine deaminase: QRN89_11375.
* Hypoxanthine => IMP. IMP + Diphosphate <=> Hypoxanthine + 5-Phospho-alpha-D-ribose 1-diphosphate (R01132, EC 2.4.2.8). Catalysed by hypoxanthine phosphoribosyltransferase: hpt (QRN89_19510).
* GMP => IMP. IMP + Ammonia + NADP+ <=> GMP + NADPH + H+ (R01134, EC 1.7.1.7). Catalysed by GMP reductase: QRN89_05365.
* dGTP => Deoxyguanosine. dGTP + H2O <=> Deoxyguanosine + Triphosphate (R01856, EC 3.1.5.1). Catalysed by dGTPase: dgt (QRN89_10040), QRN89_11060.
* dGMP => Deoxyguanosine. dGMP + H2O <=> Deoxyguanosine + Orthophosphate (R01968, EC 3.1.3.5). Catalysed by 5'-nucleotidase: QRN89_16400; 5'-nucleotidase: QRN89_12810.
* Deoxyguanosine <=> Guanine. Deoxyguanosine + Orthophosphate <=> Guanine + 2-Deoxy-D-ribose 1-phosphate (R01969, EC 2.4.2.1). Catalysed by purine-nucleoside phosphorylase: QRN89_21740.
* Guanine => GMP. GMP + Diphosphate <=> Guanine + 5-Phospho-alpha-D-ribose 1-diphosphate (R01229, EC 2.4.2.8). Catalysed by hypoxanthine phosphoribosyltransferase: hpt.
* dGMP <=> dGDP. ATP + dGMP <=> ADP + dGDP (R02090, EC 2.7.4.8). Catalysed by guanylate kinase: gmk.
* Cytosine => Uracil. Cytosine + H2O <=> Uracil + Ammonia (R00974, EC 3.5.4.1). Catalysed by cytosine/creatinine deaminase: QRN89_20545; cytosine/creatinine deaminase: QRN89_20100.
* Uracil => UMP. UMP + Diphosphate <=> Uracil + 5-Phospho-alpha-D-ribose 1-diphosphate (R00966, EC 2.4.2.9). Catalysed by uracil phosphoribosyltransferase: upp (QRN89_17005); pyrimidine operon attenuation protein / uracil phosphoribosyltransferase: pyrR (QRN89_05485).
* UMP => Uridine. UMP + H2O <=> Uridine + Orthophosphate (R00963, EC 3.1.3.5). Catalysed by 5'-nucleotidase: QRN89_16400; 5'-nucleotidase: QRN89_12810.
* Uridine => Uracil. Uridine + H2O <=> Uracil + D-Ribose (R01080, EC 3.2.2.3). Catalysed by inosine/uridine nucleosidase: QRN89_33550.
* CMP => Cytidine. CMP + H2O <=> Cytidine + Orthophosphate (R00511, EC 3.1.3.5). Catalysed by 5'-nucleotidase: QRN89_16400; 5'-nucleotidase: QRN89_12810.
* CMP <=> CDP. ATP + CMP <=> ADP + CDP (R00512, EC 2.7.4.25). Catalysed by CMP/dCMP kinase: cmk (QRN89_07010).
* Cytidine => Uridine. Cytidine + H2O <=> Uridine + Ammonia (R01878, EC 3.5.4.5). Catalysed by cytidine deaminase: QRN89_15550, QRN89_21620.
* dUMP => dUDP. ATP + dUMP <=> ADP + dUDP (R02098, EC 2.7.4.9). Catalysed by dTMP kinase: QRN89_09990, tmk, QRN89_29190.
* dUMP => Deoxyuridine. dUMP + H2O <=> Deoxyuridine + Orthophosphate (R02102, EC 3.1.3.5). Catalysed by 5'-nucleotidase: QRN89_16400; 5'-nucleotidase: QRN89_12810.
* Deoxyuridine => dUMP. ATP + Deoxyuridine <=> ADP + dUMP (R02099, EC 2.7.1.21). Catalysed by thymidine kinase: QRN89_26130.
* dCMP => Deoxycytidine. dCMP + H2O <=> Deoxycytidine + Orthophosphate (R01664, EC 3.1.3.5). Catalysed by 5'-nucleotidase: QRN89_16400; 5'-nucleotidase: QRN89_12810.
* dCMP <=> dCDP. ATP + dCMP <=> ADP + dCDP (R01665, EC 2.7.4.25). Catalysed by CMP/dCMP kinase: cmk.
* Deoxycytidine => Deoxyuridine. Deoxycytidine + H2O <=> Deoxyuridine + Ammonia (R02485, EC 3.5.4.5). Catalysed by cytidine deaminase: QRN89_15550, QRN89_21620.
* dCTP => dUTP. dCTP + H2O <=> dUTP + Ammonia (R02325, EC 3.5.4.13). Catalysed by dCTP deaminase: dcd (QRN89_18645).
* dTMP => Thymidine. dTMP + H2O <=> Thymidine + Orthophosphate (R01569, EC 3.1.3.5). Catalysed by 5'-nucleotidase: QRN89_16400; 5'-nucleotidase: QRN89_12810.
* Thymidine => dTMP. ATP + Thymidine <=> ADP + dTMP (R01567, EC 2.7.1.21). Catalysed by thymidine kinase: QRN89_26130.
* Thymidine <=> Thymine. Thymidine + Orthophosphate <=> Thymine + 2-Deoxy-D-ribose 1-phosphate (R01570, EC 2.4.2.4). Catalysed by thymidine phosphorylase: QRN89_21625.
* dTTP => dTMP. dTTP + H2O <=> dTMP + Diphosphate (R11323, EC 3.6.1.-). Catalysed by nucleoside triphosphate pyrophosphatase: QRN89_21775.
* Inosine => Hypoxanthine. Inosine + H2O <=> Hypoxanthine + D-Ribose (R01770, EC 3.2.2.2). Catalysed by inosine/uridine nucleosidase: QRN89_33550.
* Adenosine <=> AMP. ATP + Adenosine <=> ADP + AMP (R00185, EC 2.7.1.20). Catalysed by adenosine kinase: QRN89_09020.
* Adenosine <=> Adenine. Adenosine + Orthophosphate <=> Adenine + alpha-D-Ribose 1-phosphate (R01561, EC 2.4.2.1). Catalysed by purine-nucleoside phosphorylase: QRN89_21740; purine-nucleoside/S-methyl-5'-thioadenosine phosphorylase / adenosine deaminase: pgeF.
* Xanthine => Xanthosine 5'-phosphate. Xanthosine 5'-phosphate + Diphosphate <=> Xanthine + 5-Phospho-alpha-D-ribose 1-diphosphate (R02142, EC 2.4.2.8). Catalysed by hypoxanthine phosphoribosyltransferase: hpt.
* Xanthosine 5'-phosphate => Xanthosine. Xanthosine 5'-phosphate + H2O <=> Xanthosine + Orthophosphate (R02719, EC 3.1.3.5). Catalysed by 5'-nucleotidase: QRN89_16400; 5'-nucleotidase: QRN89_12810.
* Xanthosine <=> Xanthine. Xanthosine + Orthophosphate <=> Xanthine + alpha-D-Ribose 1-phosphate (R02297, EC 2.4.2.1). Catalysed by purine-nucleoside phosphorylase: QRN89_21740.
* UTP => UMP. UTP + H2O <=> UMP + Diphosphate (R00662, EC 3.6.1.-). Catalysed by nucleoside triphosphate pyrophosphatase: QRN89_21775.
* CTP => CMP. CTP + H2O <=> CMP + Diphosphate (R00515, EC 3.6.1.-). Catalysed by nucleoside triphosphate pyrophosphatase: QRN89_21775.
* XTP => Xanthosine 5'-phosphate. XTP + H2O <=> Xanthosine 5'-phosphate + Diphosphate (R02720, EC 3.6.1.66). Catalysed by XTP/dITP diphosphohydrolase: rdgB (QRN89_13005).
* dIDP <=> dITP. ATP + dIDP <=> ADP + dITP (R03530, EC 2.7.4.6). Catalysed by nucleoside-diphosphate kinase: ndk.
* dITP => 2'-Deoxyinosine 5'-phosphate. dITP + H2O <=> 2'-Deoxyinosine 5'-phosphate + Diphosphate (R03531, EC 3.6.1.66). Catalysed by XTP/dITP diphosphohydrolase: rdgB.
* 2'-Deoxyinosine 5'-phosphate => Deoxyinosine. 2'-Deoxyinosine 5'-phosphate + H2O <=> Deoxyinosine + Orthophosphate (R12958, EC 3.1.3.5). Catalysed by 5'-nucleotidase: QRN89_16400; 5'-nucleotidase: QRN89_12810.
* Deoxyinosine <=> Hypoxanthine. Deoxyinosine + Orthophosphate <=> Hypoxanthine + 2-Deoxy-D-ribose 1-phosphate (R02748, EC 2.4.2.1). Catalysed by purine-nucleoside phosphorylase: QRN89_21740.
* IDP <=> ITP. ATP + IDP <=> ADP + ITP (R00722, EC 2.7.4.6). Catalysed by nucleoside-diphosphate kinase: ndk.
* dAMP <=> dADP. ATP + dAMP <=> ADP + dADP (R01547, EC 2.7.4.3). Catalysed by adenylate kinase: QRN89_20790.
* dAMP => Deoxyadenosine. dAMP + H2O <=> Deoxyadenosine + Orthophosphate (R02088, EC 3.1.3.5). Catalysed by 5'-nucleotidase: QRN89_16400; 5'-nucleotidase: QRN89_12810.
* Deoxyadenosine => Deoxyinosine. Deoxyadenosine + H2O <=> Deoxyinosine + Ammonia (R02556, EC 3.5.4.4). Catalysed by adenosine deaminase: QRN89_20580, QRN89_21660, QRN89_28805.
* Deoxyadenosine <=> Adenine. Deoxyadenosine + Orthophosphate <=> Adenine + 2-Deoxy-D-ribose 1-phosphate (R02557, EC 2.4.2.1). Catalysed by purine-nucleoside phosphorylase: QRN89_21740.

This pathway is Nucleotide metabolism - Streptomyces chengbuensis.
KEGG pathway sche01232
Class: Pathway map

[Modules complete in this genome]
* Adenine ribonucleotide biosynthesis, IMP => ADP,ATP (M00049)
* Guanine ribonucleotide biosynthesis, IMP => GDP,GTP (M00050)
* Pyrimidine ribonucleotide biosynthesis, UMP => UDP/UTP,CDP/CTP (M00052)
* Deoxyribonucleotide biosynthesis, ADP/GDP/CDP/UDP => dATP/dGTP/dCTP/dUTP (M00053)
* Pyrimidine deoxyribonucleotide biosynthesis, UDP => dTTP (M00938)
* Adenine ribonucleotide degradation, AMP => Urate (M00958)
